Results_151012_glucose_0.25_iMM904_NADcorrected_1127_FTHFLm_g_m_n_c (tlawrence3/Tasmanian-Devil): Glutamate metabolism
Organism: Saccharomyces cerevisiae S288C
3 reactions and 1 gene.
The model file names no subsystems; reactions are grouped by the subsystem or pathway that their identifiers have in BiGG, VMH, KEGG or MetaCyc, so a group may be only a fragment of its pathway.

1. 1 pyrroline 5 carboxylate dehydrogenase  mitochondrial (R_P5CDm), EC 1.2.1.88, 1.5.1.12
   1 Pyrroline 5 carboxylate → L_Glutamate  (mitochondrion)

2. Glutamine synthetase (R_GLNS), EC 6.3.1.2
   L_Glutamate → L_Glutamine  (cytosol)
   Genes: GLN1 [YPR035W]

3. Glutaminase (R_GLUN), EC 1.4.1.13, 1.4.7.1, 3.5.1.2
   L_Glutamine → L_Glutamate  (cytosol)